Exchange and demand reactions in an organism or community that the file does not name
Subsystem of PST_pao1_temp_biomass_v3 (gregmedlock/psy_recon), a genome-scale metabolic model of an organism or community that the file does not name. It holds 169 reactions.

Boundary reactions, extracellular space, leaves the system: (R)-3-Hydroxybutanoate; 2-heptyl-3-hydroxy-4-quinolone; 2-keto-3-deoxygluconate; 2-Oxoglutarate; 4-Hydroxyphenylacetate; Acetate; Acetoacetate; Adenosine; Ala-Gln; Ala-His; ala-L-asp-L; Ala-Leu; ala-L-glu-L; ala-L-Thr-L; Allantoin; Aminoethanol; Amylotriose; Arsenate; Arsenite; BET; butanesulfonate; Butyrate; Ca2+; Cbl; Cd2+; Choline; chromate; Citrate; Cl-; Co2+; Cu2+; Cyanate; Cys-Gly; L-Cystine; Cytidine; Cytosine; D-Alanine; Deoxyadenosine; Deoxycytidine; Deoxyguanosine; Deoxyinosine; Deoxyuridine; D-Fructose; D-fructose-6-phosphate; D-Galactonate; D-Galacturonate; D-Glucarate; D-glucose-6-phosphate; D-Lyxitol; D-Malate; D-Methionine; D-Mucic acid; D-Ribose; D-Serine; ethanesulfonate; fe3; Ferrichrome; Fumarate; Galactose; Glucuronate; gly-asn-L; gly-asp-L; Glycerol; Glycerol-3-phosphate; Glycolate; Gly-Cys; Gly-Gln; gly-glu-L; Gly-Leu; Gly-Met; Gly-Phe; gly-pro-L; Gly-Tyr; H2S2O3; hexanesulfonate; Hg2+; HYXN; Inosine; Isethionate; 5'-Deoxyadenosine; L-alanylglycine; L-Arabinose; L-Asparagine; L-Cysteate; L-Glutamine; L-Inositol; L-Lactate; L-Malate; L-methionine R-oxide; L-Methionine S-oxide; L-Sorbose; Malonate; Maltohexaose; Maltose; Mannose; methanesulfonate; met-L-ala-L; Mn2+; Molybdate; MOPS; N-Acetyl-D-glucosamine; Ni2+; Nitrite; N2; Pb; phosphoethanolamine KDO(2)-lipid (A); PPi; Propionate; Putrescine; Pyruvate; Sorbitol; Spermidine; Succinate; Sulfoacetate; Taurine; Thiamin; Thymidine; Thyminose; trans-4-Hydroxy-L-proline; Uracil; Urea; Uridine; Vitamin B12; Vitamin B12r; XAN; Xylitol; Xylose; Zn2+; cis-Aconitate; Glycolate; D-Mannitol; Itaconate; Urocanate; GABA.
Boundary reactions, cytosol, leaves the system: 5-Methylthioadenosine; Biomass.
Boundary reactions, extracellular space, both ways: CO2; D-Glucose; D-Lactate; Fe2+; Glycine; H+; H2O; K+; L-Alanine; L-Arginine; L-Aspartate; L-Cysteine; L-Glutamate; L-Histidine; L-Isoleucine; L-Leucine; L-Lysine; L-Methionine; L-Phenylalanine; L-Proline; L-Serine; L-Threonine; L-Tryptophan; L-Tyrosine; L-Valine; Mg; Na+; NH3; Nitrate; O2; Ornithine; Phosphate; Sulfate.